Histidine metabolism in Saccharomyces cerevisiae
Subsystem of Saccharomyces_cerevisiae_(baker's_yeast)_SEED_model (yw595/SEED), a genome-scale metabolic model of Saccharomyces cerevisiae. It holds 8 reactions and 7 genes.
The model file names no subsystems; reactions are grouped by the subsystem or pathway that their identifiers have in BiGG, VMH, KEGG or MetaCyc, so a group may be only a fragment of its pathway.

- 2-Oxoglutarate + L-histidinol-phosphate <=> L-Glutamate + imidazole acetol-phosphate in the cytosol. 5-Amino-2-oxopentanoate:2-oxoglutarate aminotransferase (EC 2.6.1.9), encoded by HIS5 [YIL116W].
- H2O + L-histidinol-phosphate => Phosphate + H+ + L-Histidinol in the cytosol. L-Histidinol-phosphate phosphohydrolase (EC 3.1.3.15), encoded by HIS2 [YFR025C].
- ATP + PRPP => PPi + Phosphoribosyl-ATP in the cytosol. 1-(5-Phospho-D-ribosyl)-ATP:pyrophosphate phosphoribosyl-transferase (EC 2.4.2.17), encoded by HIS1 [YER055C].
- H2O + Phosphoribosyl-ATP => PPi + Phosphoribosyl-AMP in the cytosol. Phosphoribosyl-ATP pyrophosphohydrolase (EC 3.6.1.31), encoded by HIS4 [YCL030C].
- H2O + Phosphoribosyl-AMP <=> phosphoribosylformiminoaicar-phosphate in the cytosol. 1-(5-phospho-D-ribosyl)-AMP 1,6-hydrolase (EC 3.5.4.19), encoded by HIS4 [YCL030C].
- phosphoribosylformiminoaicar-phosphate <=> phosphoribulosylformimino-AICAR-phosphate in the cytosol. N-(5'-Phospho-D-ribosylformimino)-5-amino-1- (EC 5.3.1.16), encoded by HIS6 [YIL020C].
- L-Glutamine + phosphoribulosylformimino-AICAR-phosphate => L-Glutamate + H+ + D-erythro-imidazol-glycerol-phosphate + AICAR in the cytosol. Imidazole-glycerol-3-phosphate synthase (EC 2.4.2.-, 4.1.3.-, 4.3.2.10), encoded by HIS7 [YBR248C].
- D-erythro-imidazol-glycerol-phosphate => H2O + imidazole acetol-phosphate in the cytosol. D-erythro-1-(Imidazol-4-yl)glycerol 3-phosphate hydro-lyase (EC 4.2.1.19), encoded by HIS3 [YOR202W].

Genes: HIS6, HIS4, HIS3, HIS7, HIS5, HIS2, HIS1